W292_S349.asm1 (Gibbons-Lab/2023_cdiff_venturelli): Citric Acid Cycle
Organism: an organism or community that the file does not name
7 reactions and 9 genes.
The model file names no subsystems; reactions are grouped by the subsystem or pathway that their identifiers have in BiGG, VMH, KEGG or MetaCyc, so a group may be only a fragment of its pathway.

1. Aconitase (half-reaction A, Citrate hydro-lyase) (ACONTa), EC 4.2.1.3
   Citrate <=> Cis-Aconitate + H2O  (cytosol)
   Genes: W292_S349_k141_8_41

2. Aconitase (half-reaction B, Isocitrate hydro-lyase) (ACONTb), EC 4.2.1.3
   Cis-Aconitate + H2O <=> Isocitrate  (cytosol)
   Genes: W292_S349_k141_8_41

3. Isocitrate dehydrogenase (NADP) (ICDHyr), EC 1.1.1.42
   Isocitrate + NADP+ <=> 2-Oxoglutarate + CO2 + NADPH  (cytosol)
   Genes: W292_S349_k141_8_40

4. 2-Oxogluterate dehydrogenase (AKGDH), EC 1.2.1.52, 1.2.4.2, 1.8.1.4, 2.3.1.61
   2-Oxoglutarate + CoA + NAD+ => CO2 + NADH + Succinyl-CoA  (cytosol)
   Genes: W292_S349_k141_66_21 and W292_S349_k141_8_149

5. Succinyl-CoA synthetase (ADP-forming) (SUCOAS), EC 6.2.1.5
   ATP + CoA + Succinate <=> ADP + Phosphate + Succinyl-CoA  (cytosol)
   Genes: W292_S349_k141_67_385

6. Fumarase (FUM), EC 4.2.1.2
   Fumarate + H2O <=> L-Malate  (cytosol)
   Genes: W292_S349_k141_50_31 and W292_S349_k141_50_32

7. Malate dehydrogenase (MDH), EC 1.1.1.299, 1.1.1.37
   L-Malate + NAD+ <=> H+ + NADH + Oxaloacetate  (cytosol)
   Genes: W292_S349_k141_67_272 or W292_S349_k141_99_97